A KEGG organism pathway
Organism: Erythrobacter sp. JK5 (Prokaryotes > Bacteria > Alphaproteobacteria > Erythrobacter) (part 5 of 6)
Genes are placed on KEGG's reference pathway by orthology. The organism may not use every step.

Further reactions:
* 2,5-Dichloro-4-oxohex-2-enedioate <=> 2,5-Dichloro-carboxymethylenebut-2-en-4-olide. 2,5-Dichloro-carboxymethylenebut-2-en-4-olide + H2O <=> 2,5-Dichloro-4-oxohex-2-enedioate (R06835, EC 3.1.1.45). Catalysed by carboxymethylenebutenolidase: KDC96_12995.
* L-Glutamate <=> L-Glutamine. L-Glutamine + H2O <=> L-Glutamate + Ammonia (R00256, EC 3.5.1.2, 6.3.5.5). Catalysed by carbamoyl-phosphate synthase large subunit: carB; carbamoyl-phosphate synthase small subunit: carA; phosphoribosylformylglycinamidine synthase subunit PurQ / glutaminase: purQ.
* L-Glutamate <=> D-Glutamate (R00260, EC 5.1.1.3). Catalysed by glutamate racemase: murI (KDC96_06265).
* 2-Oxoglutarate <=> L-Glutamate. 2 L-Glutamate + NADP+ <=> L-Glutamine + 2-Oxoglutarate + NADPH + H+ (R00114, EC 1.4.1.13). Catalysed by glutamate synthase (NADPH) small chain: KDC96_12065.
* L-Glutamate <=> (S)-1-Pyrroline-5-carboxylate. (S)-1-Pyrroline-5-carboxylate + NAD+ + 2 H2O <=> L-Glutamate + NADH + H+ (R00707, EC 1.2.1.88). Catalysed by RHH-type transcriptional regulator, proline utilization regulon repressor / proline dehydrogenase / delta 1-pyrroline-5-carboxylate dehydrogenase: putA.
* 2-Oxoglutarate <=> L-Glutamate. L-Glutamate + NAD+ + H2O <=> 2-Oxoglutarate + Ammonia + NADH + H+ (R00243, EC 1.4.1.2). Catalysed by glutamate dehydrogenase: KDC96_12265.
* L-erythro-4-Hydroxyglutamate <=> L-1-Pyrroline-3-hydroxy-5-carboxylate. L-1-Pyrroline-3-hydroxy-5-carboxylate + NAD+ + 2 H2O <=> L-erythro-4-Hydroxyglutamate + NADH + H+ (R04444, EC 1.2.1.88). Catalysed by RHH-type transcriptional regulator, proline utilization regulon repressor / proline dehydrogenase / delta 1-pyrroline-5-carboxylate dehydrogenase: putA.
* L-erythro-4-Hydroxyglutamate <=> L-1-Pyrroline-3-hydroxy-5-carboxylate. L-1-Pyrroline-3-hydroxy-5-carboxylate + NADP+ + 2 H2O <=> L-erythro-4-Hydroxyglutamate + NADPH + H+ (R04445, EC 1.2.1.88). Catalysed by RHH-type transcriptional regulator, proline utilization regulon repressor / proline dehydrogenase / delta 1-pyrroline-5-carboxylate dehydrogenase: putA.
* L-erythro-4-Hydroxyglutamate <=> L-4-Hydroxyglutamate semialdehyde. L-erythro-4-Hydroxyglutamate + NADH + H+ <=> L-4-Hydroxyglutamate semialdehyde + NAD+ + H2O (R05051, EC 1.2.1.88). Catalysed by RHH-type transcriptional regulator, proline utilization regulon repressor / proline dehydrogenase / delta 1-pyrroline-5-carboxylate dehydrogenase: putA.
* Glycine <=> L-Threonine. L-Threonine <=> Glycine + Acetaldehyde (R00751, EC 4.1.2.48). Catalysed by threonine aldolase: KDC96_13870.
* L-Aspartate <=> D-Aspartate (R00491, EC 5.1.1.13). Catalysed by aspartate racemase: KDC96_08260.
* (S)-Lactate <=> Acetate. (S)-Lactate + Oxygen <=> Acetate + CO2 + H2O (R00319, EC 1.13.12.4). Catalysed by lactate 2-monooxygenase: KDC96_01785.
* Acetate <=> Acetyl adenylate. ATP + Acetate <=> Diphosphate + Acetyl adenylate (R00316, EC 6.2.1.1). Catalysed by acetyl-CoA synthetase: acs.
* Acetyl adenylate <=> Acetyl-CoA. Acetyl adenylate + CoA <=> AMP + Acetyl-CoA (R00236, EC 6.2.1.1). Catalysed by acetyl-CoA synthetase: acs.
* alpha-D-Ribose 1,2-cyclic phosphate 5-phosphate <=> D-Ribose 1,5-bisphosphate. alpha-D-Ribose 1,2-cyclic phosphate 5-phosphate + H2O <=> D-Ribose 1,5-bisphosphate (R10205, EC 3.1.4.55). Catalysed by phosphoribosyl 1,2-cyclic phosphate phosphodiesterase: KDC96_04740.
* Acetyl phosphate <=> Acetate. Acetyl phosphate + H2O <=> Acetate + Orthophosphate (R00317, EC 3.6.1.7). Catalysed by acylphosphatase: KDC96_07605.
* Pyruvate <=> Acetyl-CoA. Pyruvate + CoA + NAD+ <=> Acetyl-CoA + CO2 + NADH + H+ (R00209, EC 1.2.1.104). Catalysed by pyruvate dehydrogenase E1 component subunit alpha: pdhA (KDC96_04590); pyruvate dehydrogenase E1 component subunit beta: KDC96_04595; dihydrolipoyl dehydrogenase: lpdA; pyruvate dehydrogenase E2 component (dihydrolipoyllysine-residue acetyltransferase): KDC96_04805.
* Pyruvate <=> L-Cysteine. L-Cysteine + H2O <=> Hydrogen sulfide + Pyruvate + Ammonia (R00782, EC 4.4.1.13). Catalysed by cysteine-S-conjugate beta-lyase: metC.
* L-Cystine <=> Thiocysteine. L-Cystine + H2O <=> Pyruvate + Ammonia + Thiocysteine (R02408, EC 4.4.1.13). Catalysed by cysteine-S-conjugate beta-lyase: metC.
* D-Alanine <=> D-Alanyl-D-alanine. ATP + 2 D-Alanine <=> ADP + Orthophosphate + D-Alanyl-D-alanine (R01150, EC 6.3.2.4). Catalysed by D-alanine-D-alanine ligase: KDC96_08815.
* Pyruvate <=> Mercaptopyruvate. Mercaptopyruvate + Thioredoxin <=> Hydrogen sulfide + Pyruvate + Thioredoxin disulfide (R03105, EC 2.8.1.2). Catalysed by thiosulfate/3-mercaptopyruvate sulfurtransferase: KDC96_08695.
* L-Cysteine <=> D-Cysteine (R00903, EC 5.1.1.10). Catalysed by amino-acid racemase: KDC96_09465.
* L-Cysteine + [Enzyme]-cysteine <=> [Enzyme]-S-sulfanylcysteine. [Enzyme]-cysteine + L-Cysteine <=> [Enzyme]-S-sulfanylcysteine + L-Alanine (R07460, EC 2.8.1.7). Catalysed by cysteine desulfurase: KDC96_08395, KDC96_08400.
* Phosphoenolpyruvate <=> Pyruvate. Nucleoside triphosphate + Pyruvate <=> NDP + Phosphoenolpyruvate (R02320, EC 2.7.1.40). Catalysed by pyruvate kinase: pyk.
* Oxaloacetate <=> L-Aspartate. L-Aspartate + H2O + Oxygen <=> Oxaloacetate + Ammonia + Hydrogen peroxide (R00357, EC 1.4.3.16). Catalysed by L-aspartate oxidase: nadB.
* Glyoxylate <=> Glycolate. Glycolate + NAD+ <=> Glyoxylate + NADH + H+ (R00717, EC 1.1.1.26). Catalysed by glyoxylate reductase: KDC96_04300.
* 2-Oxoglutarate <=> Succinyl-CoA. 2-Oxoglutarate + CoA + NAD+ <=> Succinyl-CoA + CO2 + NADH + H+ (R08549, EC 1.2.1.105). Catalysed by 2-oxoglutarate dehydrogenase E1 component: KDC96_03100; dihydrolipoyl dehydrogenase: lpdA; 2-oxoglutarate dehydrogenase E2 component (dihydrolipoamide succinyltransferase): odhB.
* D-Glutamate <=> D-Glutamine. D-Glutamine + H2O <=> D-Glutamate + Ammonia (R01579, EC 3.5.1.2). Catalysed by phosphoribosylformylglycinamidine synthase subunit PurQ / glutaminase: purQ.
* L-Glutamine <=> D-Glutamine (R00579, EC 5.1.1.10). Catalysed by amino-acid racemase: KDC96_09465.
* (3S)-Citramalyl-CoA <=> Itaconyl-CoA. (3S)-Citramalyl-CoA <=> Itaconyl-CoA + H2O (R02491, EC 4.2.1.56). Catalysed by itaconyl-CoA hydratase: KDC96_11235.
* 2-Methylpropanoyl-CoA <=> 2-Methylprop-2-enoyl-CoA. 2-Methylpropanoyl-CoA + Acceptor <=> 2-Methylprop-2-enoyl-CoA + Reduced acceptor (R02661, EC 1.3.8.7). Catalysed by acyl-CoA dehydrogenase: KDC96_00290, KDC96_01080, KDC96_06840, KDC96_11060.
* 2-Methylprop-2-enoyl-CoA <=> (S)-3-Hydroxyisobutyryl-CoA. 2-Methylprop-2-enoyl-CoA + H2O <=> (S)-3-Hydroxyisobutyryl-CoA (R04224, EC 4.2.1.17). Catalysed by enoyl-CoA hydratase: KDC96_16235.
* (S)-3-Hydroxyisobutyrate <=> (S)-Methylmalonate semialdehyde. (S)-3-Hydroxyisobutyrate + NAD+ <=> (S)-Methylmalonate semialdehyde + NADH + H+ (R05066, EC 1.1.1.31). Catalysed by 3-hydroxyisobutyrate dehydrogenase: mmsB (KDC96_16230).
* (S)-Methylmalonate semialdehyde <=> Propanoyl-CoA. (S)-Methylmalonate semialdehyde + CoA + NAD+ <=> Propanoyl-CoA + CO2 + NADH + H+ (R00935, EC 1.2.1.27). Catalysed by malonate-semialdehyde dehydrogenase (acetylating) / methylmalonate-semialdehyde dehydrogenase: KDC96_16275.
* Phenylpyruvate <=> 2-Hydroxyphenylacetate. Phenylpyruvate + Oxygen <=> 2-Hydroxyphenylacetate + CO2 (R01372, EC 1.13.11.27). Catalysed by 4-hydroxyphenylpyruvate dioxygenase: hppD.
* 2-Phenylacetamide <=> Phenylacetic acid. 2-Phenylacetamide + H2O <=> Phenylacetic acid + Ammonia (R02540, EC 3.5.1.4). Catalysed by amidase: KDC96_03075, KDC96_09480.
* L-Phenylalanine <=> 2-Phenylacetamide. L-Phenylalanine + Oxygen <=> 2-Phenylacetamide + CO2 (R00698, EC 1.11.1.21). Catalysed by catalase-peroxidase: katG (KDC96_15605).
* L-Phenylalanine <=> L-Tyrosine. Tetrahydrobiopterin + L-Phenylalanine + Oxygen <=> Dihydrobiopterin + L-Tyrosine + H2O (R01795, EC 1.14.16.1). Catalysed by phenylalanine-4-hydroxylase: KDC96_11990.
* Mandelonitrile <=> Prunasin. Prunasin + H2O <=> Mandelonitrile + D-Glucose (R02558, EC 3.2.1.21). Catalysed by beta-glucosidase: KDC96_00645, KDC96_00685, KDC96_16120.
* Prunasin <=> Amygdalin. Prunasin + D-Glucose <=> Amygdalin + H2O (R02985, EC 3.2.1.21). Catalysed by beta-glucosidase: KDC96_00645, KDC96_00685, KDC96_16120.
* Quercetin <=> Isoquercitrin. Isoquercitrin + H2O <=> Quercetin + beta-D-Glucose (R13065, EC 3.2.1.21). Catalysed by beta-glucosidase: KDC96_00645, KDC96_00685, KDC96_16120.
* 4-Coumaryl alcohol <=> p-Hydroxyphenyl lignin (R04007, EC 1.11.1.21). Catalysed by catalase-peroxidase: katG.
* Coniferyl alcohol <=> Guaiacyl lignin (R02596, EC 1.11.1.21). Catalysed by catalase-peroxidase: katG.
* Sinapyl alcohol <=> Syringyl lignin (R03919, EC 1.11.1.21). Catalysed by catalase-peroxidase: katG.
* Itaconate <=> Itaconyl-CoA. ATP + Itaconate + CoA <=> ADP + Orthophosphate + Itaconyl-CoA (R02404, EC 6.2.1.5). Catalysed by succinyl-CoA synthetase alpha subunit: sucD; succinyl-CoA synthetase beta subunit: sucC.
* GTP <=> GMP. GTP + H2O <=> GMP + Diphosphate (R00426, EC 3.6.1.9). Catalysed by nucleoside triphosphate diphosphatase: mazG.
* GTP <=> Guanosine 3'-diphosphate 5'-triphosphate. ATP + GTP <=> AMP + Guanosine 3'-diphosphate 5'-triphosphate (R00429, EC 2.7.6.5). Catalysed by GTP diphosphokinase / guanosine-3',5'-bis(diphosphate) 3'-diphosphatase: KDC96_00470.
* Guanosine 3'-diphosphate 5'-triphosphate <=> Guanosine 3',5'-bis(diphosphate). Guanosine 3'-diphosphate 5'-triphosphate + H2O <=> Guanosine 3',5'-bis(diphosphate) + Orthophosphate (R03409, EC 3.6.1.11, 3.6.1.40). Catalysed by exopolyphosphatase / guanosine-5'-triphosphate,3'-diphosphate pyrophosphatase: KDC96_01160, KDC96_15845.
* Guanosine 3',5'-bis(diphosphate) <=> GDP. Guanosine 3',5'-bis(diphosphate) + H2O <=> GDP + Diphosphate (R00336, EC 3.1.7.2). Catalysed by GTP diphosphokinase / guanosine-3',5'-bis(diphosphate) 3'-diphosphatase: KDC96_00470.
* GDP <=> GTP. GTP + Pyruvate <=> GDP + Phosphoenolpyruvate (R00430, EC 2.7.1.40). Catalysed by pyruvate kinase: pyk.
* Xanthosine 5'-phosphate <=> Xanthosine. Xanthosine 5'-phosphate + H2O <=> Xanthosine + Orthophosphate (R02719, EC 3.1.3.5). Catalysed by 5'/3'-nucleotidase: surE.
* dGTP <=> dGMP. dGTP + H2O <=> dGMP + Diphosphate (R01855, EC 3.6.1.-). Catalysed by XTP/dITP diphosphohydrolase: rdgB (KDC96_04920).
* dGTP <=> Deoxyguanosine. dGTP + H2O <=> Deoxyguanosine + Triphosphate (R01856, EC 3.1.5.1). Catalysed by dGTPase: KDC96_08255.
* Deoxyguanosine <=> dGMP. dGMP + H2O <=> Deoxyguanosine + Orthophosphate (R01968, EC 3.1.3.5). Catalysed by 5'/3'-nucleotidase: surE.
* GTP <=> dGTP. GTP + Formate <=> dGTP + CO2 + H2O (R11633, EC 1.1.98.6). Catalysed by ribonucleoside-triphosphate reductase (formate): KDC96_06950.
* Dihydrofolate <=> Folate. Dihydrofolate + NAD+ <=> Folate + NADH + H+ (R02235, EC 1.5.1.3). Catalysed by dihydrofolate reductase: KDC96_13585.
* Folate <=> Tetrahydrofolate. Tetrahydrofolate + 2 NAD+ <=> Folate + 2 NADH + 2 H+ (R00937, EC 1.5.1.3). Catalysed by dihydrofolate reductase: KDC96_13585.
* Tetrahydrofolate <=> 10-Formyltetrahydrofolate. 10-Formyltetrahydrofolate + H2O <=> Formate + Tetrahydrofolate (R00944, EC 3.5.1.10). Catalysed by formyltetrahydrofolate deformylase: purU (KDC96_14730).
* Folinic acid <=> 5,10-Methenyltetrahydrofolate. ATP + Folinic acid + H+ <=> ADP + Orthophosphate + 5,10-Methenyltetrahydrofolate (R02301, EC 6.3.3.2). Catalysed by 5-formyltetrahydrofolate cyclo-ligase: KDC96_05845.
* Tetrahydrofolate <=> 10-Formyltetrahydrofolate. L-Methionyl-tRNA + 10-Formyltetrahydrofolate <=> Tetrahydrofolate + N-Formylmethionyl-tRNA (R03940, EC 2.1.2.9). Catalysed by methionyl-tRNA formyltransferase: fmt (KDC96_08515).
* Tetrahydrofolate <=> 5,10-Methenyltetrahydrofolate. 5'-Phosphoribosylglycinamide + 5,10-Methenyltetrahydrofolate + H2O <=> 5'-Phosphoribosyl-N-formylglycinamide + Tetrahydrofolate (R04326, EC 2.1.2.2). Catalysed by phosphoribosylglycinamide formyltransferase 1: KDC96_02170.
* Folate <=> Tetrahydrofolate. Tetrahydrofolate + 2 NADP+ <=> Folate + 2 NADPH + 2 H+ (R00940, EC 1.5.1.3). Catalysed by dihydrofolate reductase: KDC96_13585.
* Dihydrofolate <=> Folate. Dihydrofolate + NADP+ <=> Folate + NADPH + H+ (R02236, EC 1.5.1.3). Catalysed by dihydrofolate reductase: KDC96_13585.
* L-Methionine <=> Methanethiol. O-Acetyl-L-homoserine + Methanethiol <=> L-Methionine + Acetate (R00651, EC 2.5.1.49). Catalysed by O-acetylhomoserine (thiol)-lyase: KDC96_06135.
* Thiosulfate <=> Sulfite. Thiosulfate + Cyanide ion <=> Sulfite + Thiocyanate (R01931, EC 2.8.1.1). Catalysed by thiosulfate/3-mercaptopyruvate sulfurtransferase: KDC96_08695.
* AMP <=> Adenine. AMP + H2O <=> Adenine + D-Ribose 5-phosphate (R00182, EC 3.2.2.4). Catalysed by AMP nucleosidase: KDC96_03675.
* Adenosine <=> Adenine. Adenosine + Orthophosphate <=> Adenine + alpha-D-Ribose 1-phosphate (R01561, EC 2.4.2.1). Catalysed by purine-nucleoside/S-methyl-5'-thioadenosine phosphorylase / adenosine deaminase: pgeF.
* AMP <=> Adenine. AMP + Diphosphate <=> Adenine + 5-Phospho-alpha-D-ribose 1-diphosphate (R00190, EC 2.4.2.7). Catalysed by adenine phosphoribosyltransferase: KDC96_13915.
* ATP <=> AMP. ATP + H2O <=> AMP + Diphosphate (R00087, EC 3.6.1.9). Catalysed by nucleoside triphosphate diphosphatase: mazG.
* dATP <=> dADP. dATP + Pyruvate <=> dADP + Phosphoenolpyruvate (R01138, EC 2.7.1.40). Catalysed by pyruvate kinase: pyk.
* dADP <=> dAMP. ATP + dAMP <=> ADP + dADP (R01547, EC 2.7.4.3). Catalysed by adenylate kinase: KDC96_03005.
* dAMP <=> Deoxyadenosine. dAMP + H2O <=> Deoxyadenosine + Orthophosphate (R02088, EC 3.1.3.5). Catalysed by 5'/3'-nucleotidase: surE.
* ATP <=> dATP. ATP + Formate <=> dATP + CO2 + H2O (R11634, EC 1.1.98.6). Catalysed by ribonucleoside-triphosphate reductase (formate): KDC96_06950.
* L-Methionine <=> Methanethiol. L-Methionine + H2O <=> Methanethiol + Ammonia + 2-Oxobutanoate (R00654, EC 4.4.1.11). Catalysed by methionine-gamma-lyase: KDC96_00430.
* L-Methionine <=> L-Methionine S-oxide. L-Methionine + Thioredoxin disulfide + H2O <=> L-Methionine S-oxide + Thioredoxin (R02025, EC 1.8.4.14). Catalysed by L-methionine (R)-S-oxide reductase: KDC96_13050.
* Cob(I)yrinate a,c diamide <=> Adenosyl cobyrinate a,c diamide. Cob(I)yrinate a,c diamide + ATP <=> Adenosyl cobyrinate a,c diamide + Triphosphate (R05220, EC 2.5.1.17). Catalysed by cob(I)alamin adenosyltransferase: KDC96_14360.
* Phytyl diphosphate <=> Geranylgeranyl diphosphate. Geranylgeranyl diphosphate + 3 H+ + 3 NADPH <=> Phytyl diphosphate + 3 NADP+ (R02063, EC 1.3.1.83). Catalysed by geranylgeranyl diphosphate/geranylgeranyl-bacteriochlorophyllide a reductase: KDC96_00965.
* 1-(5'-Phosphoribosyl)-5-amino-4-imidazolecarboxamide <=> 5-Amino-4-imidazolecarboxyamide. 1-(5'-Phosphoribosyl)-5-amino-4-imidazolecarboxamide + Diphosphate <=> 5-Amino-4-imidazolecarboxyamide + 5-Phospho-alpha-D-ribose 1-diphosphate (R04378, EC 2.4.2.7). Catalysed by adenine phosphoribosyltransferase: KDC96_13915.
* all-trans-Neurosporene <=> Chloroxanthin. all-trans-Neurosporene + H2O <=> Chloroxanthin (R07532, EC 4.2.1.131). Catalysed by carotenoid 1,2-hydratase: KDC96_01035.
* Chloroxanthin <=> 3,4-Dihydrospheroidene. Chloroxanthin + S-Adenosyl-L-methionine <=> 3,4-Dihydrospheroidene + S-Adenosyl-L-homocysteine (R07533, EC 2.1.1.210). Catalysed by demethylspheroidene O-methyltransferase: KDC96_01025.
* Demethylspheroidene <=> Spheroidene. Demethylspheroidene + S-Adenosyl-L-methionine <=> Spheroidene + S-Adenosyl-L-homocysteine (R07535, EC 2.1.1.210). Catalysed by demethylspheroidene O-methyltransferase: KDC96_01025.
* Spheroidene <=> Hydroxyspheroidene. Spheroidene + H2O <=> Hydroxyspheroidene (R07536, EC 4.2.1.131). Catalysed by carotenoid 1,2-hydratase: KDC96_01035.
* Spheroidenone <=> Hydroxyspheroidenone. Spheroidenone + H2O <=> Hydroxyspheroidenone (R07539, EC 4.2.1.131). Catalysed by carotenoid 1,2-hydratase: KDC96_01035.
* Dimethylallyl diphosphate <=> tRNA containing 6-isopentenyladenosine. Dimethylallyl diphosphate + tRNA adenine <=> Diphosphate + tRNA containing 6-isopentenyladenosine (R01122, EC 2.5.1.75). Catalysed by tRNA dimethylallyltransferase: miaA (KDC96_05515).
* 3-Methyl-2-oxobutanoic acid <=> L-Valine. L-Valine + H2O + NAD+ <=> 3-Methyl-2-oxobutanoic acid + Ammonia + NADH + H+ (R01434, EC 1.4.1.9). Catalysed by leucine dehydrogenase: KDC96_07220.
* 3-Methyl-2-oxobutanoic acid <=> [Dihydrolipoyllysine-residue (2-methylpropanoyl)transferase] S-(2-methylpropanoyl)dihydrolipoyllysine. 3-Methyl-2-oxobutanoic acid + Enzyme N6-(lipoyl)lysine <=> [Dihydrolipoyllysine-residue (2-methylpropanoyl)transferase] S-(2-methylpropanoyl)dihydrolipoyllysine + CO2 (R01701, EC 1.2.4.4). Catalysed by 2-oxoisovalerate dehydrogenase E1 component subunit alpha: KDC96_05870; 2-oxoisovalerate dehydrogenase E1 component subunit beta: KDC96_05865.
* 2-Oxobutanoate <=> 2-(alpha-Hydroxypropyl)thiamine diphosphate. 2-Oxobutanoate + Thiamin diphosphate <=> 2-(alpha-Hydroxypropyl)thiamine diphosphate + CO2 (R10996, EC 1.2.4.4). Catalysed by 2-oxoisovalerate dehydrogenase E1 component subunit alpha: KDC96_05870; 2-oxoisovalerate dehydrogenase E1 component subunit beta: KDC96_05865.
* 2-(alpha-Hydroxypropyl)thiamine diphosphate <=> Enzyme N6-(S-propyldihydrolipoyl)lysine. 2-(alpha-Hydroxypropyl)thiamine diphosphate + Enzyme N6-(lipoyl)lysine <=> Enzyme N6-(S-propyldihydrolipoyl)lysine + Thiamin diphosphate (R10997, EC 1.2.4.4). Catalysed by 2-oxoisovalerate dehydrogenase E1 component subunit alpha: KDC96_05870; 2-oxoisovalerate dehydrogenase E1 component subunit beta: KDC96_05865.
* (S)-3-Methyl-2-oxopentanoic acid <=> L-Isoleucine. L-Isoleucine + NAD+ + H2O <=> (S)-3-Methyl-2-oxopentanoic acid + Ammonia + NADH + H+ (R02196, EC 1.4.1.9). Catalysed by leucine dehydrogenase: KDC96_07220.
* (S)-3-Methyl-2-oxopentanoic acid <=> [Dihydrolipoyllysine-residue (2-methylpropanoyl)transferase] S-(2-methylbutanoyl)dihydrolipoyllysine. (S)-3-Methyl-2-oxopentanoic acid + Enzyme N6-(lipoyl)lysine <=> [Dihydrolipoyllysine-residue (2-methylpropanoyl)transferase] S-(2-methylbutanoyl)dihydrolipoyllysine + CO2 (R04225, EC 1.2.4.4). Catalysed by 2-oxoisovalerate dehydrogenase E1 component subunit alpha: KDC96_05870; 2-oxoisovalerate dehydrogenase E1 component subunit beta: KDC96_05865.
* D-Fructose 1-phosphate <=> Glycerone phosphate. D-Fructose 1-phosphate <=> Glycerone phosphate + D-Glyceraldehyde (R02568, EC 4.1.2.13). Catalysed by fructose-bisphosphate aldolase, class I: KDC96_05775.
* D-Mannose <=> D-Mannose 6-phosphate. Protein N(pi)-phospho-L-histidine + D-Mannose <=> Protein histidine + D-Mannose 6-phosphate (R02630, EC 2.7.1.191). Catalysed by mannose PTS system EIIA component: KDC96_08485.
* beta-D-Glucose <=> beta-D-Glucose 6-phosphate. ATP + beta-D-Glucose <=> ADP + beta-D-Glucose 6-phosphate (R01600, EC 2.7.1.2). Catalysed by glucokinase: glk.
* CTP <=> CMP. CTP + H2O <=> CMP + Diphosphate (R00515, EC 3.6.1.9, 3.6.1.-). Catalysed by nucleoside triphosphate diphosphatase: mazG; nucleoside triphosphate pyrophosphatase: maf (KDC96_08130), maf (KDC96_12960).
* CMP <=> Cytidine. CMP + H2O <=> Cytidine + Orthophosphate (R00511, EC 3.1.3.5). Catalysed by 5'/3'-nucleotidase: surE.
* Cytidine <=> Uridine. Cytidine + H2O <=> Uridine + Ammonia (R01878, EC 3.5.4.5). Catalysed by cytidine deaminase: KDC96_15340.
* CDP <=> CMP. ATP + CMP <=> ADP + CDP (R00512, EC 2.7.4.25). Catalysed by CMP/dCMP kinase: KDC96_03540.
* dCTP <=> dUTP. dCTP + H2O <=> dUTP + Ammonia (R02325, EC 3.5.4.13). Catalysed by dCTP deaminase: KDC96_11430.
* dUTP <=> UTP. UTP + Formate <=> dUTP + CO2 + H2O (R11635, EC 1.1.98.6). Catalysed by ribonucleoside-triphosphate reductase (formate): KDC96_06950.
* CTP <=> dCTP. CTP + Formate <=> dCTP + CO2 + H2O (R11636, EC 1.1.98.6). Catalysed by ribonucleoside-triphosphate reductase (formate): KDC96_06950.
* L-Serine <=> D-Serine (R00589, EC 5.1.1.10). Catalysed by amino-acid racemase: KDC96_09465.
* L-Serine <=> 5,10-Methylenetetrahydromethanopterin. L-Serine + 5,6,7,8-Tetrahydromethanopterin <=> 5,10-Methylenetetrahydromethanopterin + Glycine + H2O (R09099, EC 2.1.2.1). Catalysed by glycine hydroxymethyltransferase: KDC96_05390.
* N-Acetyl-D-glucosamine <=> N-Acetyl-alpha-D-glucosamine 1-phosphate. N-Acetyl-D-glucosamine + ATP <=> N-Acetyl-alpha-D-glucosamine 1-phosphate + ADP (R08968, EC 2.7.1.162, 2.7.1.-). Catalysed by N-acetylmuramate 1-kinase: KDC96_06005.
* Chitobiose <=> N-Acetyl-D-glucosamine. Chitobiose + H2O <=> 2 N-Acetyl-D-glucosamine (R00022, EC 3.2.1.52). Catalysed by beta-N-acetylhexosaminidase: nagZ (KDC96_09050).
* Uroporphyrinogen I <=> Coproporphyrinogen I. Uroporphyrinogen I <=> Coproporphyrinogen I + 4 CO2 (R04972, EC 4.1.1.37). Catalysed by uroporphyrinogen decarboxylase: KDC96_12970.
* Protoporphyrin <=> Magnesium protoporphyrin. ATP + Protoporphyrin + Magnesium cation + H2O <=> ADP + Orthophosphate + Magnesium protoporphyrin + 2 H+ (R03877, EC 6.6.1.1). Catalysed by magnesium chelatase subunit H: KDC96_00925; magnesium chelatase subunit D: KDC96_01050; magnesium chelatase subunit I: bchI (KDC96_01055).
* Magnesium protoporphyrin <=> Magnesium protoporphyrin monomethyl ester. S-Adenosyl-L-methionine + Magnesium protoporphyrin <=> S-Adenosyl-L-homocysteine + Magnesium protoporphyrin monomethyl ester (R04237, EC 2.1.1.11). Catalysed by magnesium-protoporphyrin O-methyltransferase: bchM (KDC96_00915).
* Links NADPH + Magnesium protoporphyrin monomethyl ester and NADP+ + Divinylprotochlorophyllide. Magnesium protoporphyrin monomethyl ester + 3 NADPH + 3 H+ + 3 Oxygen <=> Divinylprotochlorophyllide + 3 NADP+ + 5 H2O (R10068, EC 1.14.13.81). Catalysed by magnesium-protoporphyrin IX monomethyl ester (oxidative) cyclase: acsF (KDC96_00885).
* Chlorophyllide <=> Chlorophyll a. Chlorophyllide + Phytyl diphosphate <=> Chlorophyll a + Diphosphate (R06284, EC 2.5.1.62). Catalysed by chlorophyll/bacteriochlorophyll a synthase: chlG (KDC96_00955).
* Protochlorophyllide <=> Chlorophyllide. Chlorophyllide + Oxidized ferredoxin + 2 ADP + 2 Orthophosphate <=> Protochlorophyllide + Reduced ferredoxin + 2 ATP + 2 H2O (R06282, EC 1.3.7.7). Catalysed by light-independent protochlorophyllide reductase subunit L: bchL (KDC96_00920); light-independent protochlorophyllide reductase subunit N: KDC96_00935; light-independent protochlorophyllide reductase subunit B: KDC96_00930.
* Divinylprotochlorophyllide <=> Protochlorophyllide. Divinylprotochlorophyllide + NADPH + H+ <=> Protochlorophyllide + NADP+ (R06896, EC 1.3.1.75). Catalysed by divinyl chlorophyllide a 8-vinyl-reductase: KDC96_16135.
* Heme <=> Heme O. Heme + H2O + trans,trans-Farnesyl diphosphate <=> Heme O + Diphosphate (R07411, EC 2.5.1.141). Catalysed by heme o synthase: KDC96_07885.
* Heme O <=> Heme A. Heme O + H2O + 2 Acceptor <=> Heme A + 2 Reduced acceptor (R07412, EC 1.17.99.9). Catalysed by heme a synthase: KDC96_12815.
* L-Proline <=> Hydroxyproline. L-Proline + 2-Oxoglutarate + Oxygen <=> Hydroxyproline + Succinate + CO2 (R01252, EC 1.14.11.2). Catalysed by prolyl 4-hydroxylase: KDC96_07230, KDC96_07625.
* Hydroxyproline <=> L-1-Pyrroline-3-hydroxy-5-carboxylate. Hydroxyproline + NAD+ <=> L-1-Pyrroline-3-hydroxy-5-carboxylate + NADH + H+ (R03291, EC 1.5.1.2). Catalysed by pyrroline-5-carboxylate reductase: KDC96_08785.
* Hydroxyproline <=> L-1-Pyrroline-3-hydroxy-5-carboxylate. Hydroxyproline + NADP+ <=> L-1-Pyrroline-3-hydroxy-5-carboxylate + NADPH + H+ (R03293, EC 1.5.1.2). Catalysed by pyrroline-5-carboxylate reductase: KDC96_08785.
* UMP <=> UTP. UTP + H2O <=> UMP + Diphosphate (R00662, EC 3.6.1.9, 3.6.1.-). Catalysed by nucleoside triphosphate diphosphatase: mazG; nucleoside triphosphate pyrophosphatase: maf.
* UMP <=> Uridine. UMP + H2O <=> Uridine + Orthophosphate (R00963, EC 3.1.3.5). Catalysed by 5'/3'-nucleotidase: surE.
* Thiamin diphosphate <=> Thiamin triphosphate. Thiamin diphosphate + ADP <=> Thiamin triphosphate + AMP (R11319, EC 2.7.4.3). Catalysed by adenylate kinase: KDC96_03005.
* Inositol 1-phosphate <=> myo-Inositol. Inositol 1-phosphate + H2O <=> myo-Inositol + Orthophosphate (R01185, EC 3.1.3.25). Catalysed by myo-inositol-1(or 4)-monophosphatase: KDC96_05750, KDC96_13550.
* 2-Polyprenyl-6-methoxyphenol <=> 2-Polyprenyl-6-methoxy-1,4-benzoquinone. 2-Polyprenyl-6-methoxyphenol + Oxygen <=> 2-Polyprenyl-6-methoxy-1,4-benzoquinone + H2O (R08773, EC 1.14.13.-). Catalysed by 2-octaprenyl-6-methoxyphenol hydroxylase: KDC96_01895.
* 2-Polyprenyl-6-methoxy-1,4-benzoquinone <=> 2-Polyprenyl-3-methyl-6-methoxy-1,4-benzoquinone. 2-Polyprenyl-6-methoxy-1,4-benzoquinone + S-Adenosyl-L-methionine <=> 2-Polyprenyl-3-methyl-6-methoxy-1,4-benzoquinone + S-Adenosyl-L-homocysteine (R08774). Catalysed by demethylmenaquinone methyltransferase / 2-methoxy-6-polyprenyl-1,4-benzoquinol methylase: KDC96_15520.
* 2-Polyprenyl-3-methyl-6-methoxy-1,4-benzoquinone <=> 2-Polyprenyl-3-methyl-5-hydroxy-6-methoxy-1,4-benzoquinone. 2-Polyprenyl-3-methyl-6-methoxy-1,4-benzoquinone + Reduced acceptor + Oxygen <=> 2-Polyprenyl-3-methyl-5-hydroxy-6-methoxy-1,4-benzoquinone + Acceptor + H2O (R08775, EC 1.14.13.-). Catalysed by 3-demethoxyubiquinol 3-hydroxylase: KDC96_13220.
* meso-2,6-Diaminoheptanedioate <=> UDP-N-acetylmuramoyl-L-alanyl-gamma-D-glutamyl-meso-2,6-diaminopimelate. ATP + UDP-N-acetylmuramoyl-L-alanyl-D-glutamate + meso-2,6-Diaminoheptanedioate <=> ADP + Orthophosphate + UDP-N-acetylmuramoyl-L-alanyl-gamma-D-glutamyl-meso-2,6-diaminopimelate (R02788, EC 6.3.2.13). Catalysed by UDP-N-acetylmuramoyl-L-alanyl-D-glutamate--2,6-diaminopimelate ligase: KDC96_08855.
* UDP-N-acetylmuramoyl-L-alanyl-gamma-D-glutamyl-meso-2,6-diaminopimelate <=> UDP-N-acetylmuramoyl-L-alanyl-D-glutamyl-6-carboxy-L-lysyl-D-alanyl-D-alanine. ATP + UDP-N-acetylmuramoyl-L-alanyl-gamma-D-glutamyl-meso-2,6-diaminopimelate + D-Alanyl-D-alanine <=> ADP + Orthophosphate + UDP-N-acetylmuramoyl-L-alanyl-D-glutamyl-6-carboxy-L-lysyl-D-alanyl-D-alanine (R04617, EC 6.3.2.10). Catalysed by UDP-N-acetylmuramoyl-tripeptide--D-alanyl-D-alanine ligase: KDC96_08850.
* UDP-N-acetylmuramoyl-L-alanyl-D-glutamyl-6-carboxy-L-lysyl-D-alanyl-D-alanine <=> Undecaprenyl-diphospho-N-acetylmuramoyl-L-alanyl-D-glutamyl-meso-2,6-diaminopimeloyl-D-alanyl-D-alanine. UDP-N-acetylmuramoyl-L-alanyl-D-glutamyl-6-carboxy-L-lysyl-D-alanyl-D-alanine + di-trans,poly-cis-Undecaprenyl phosphate <=> UMP + Undecaprenyl-diphospho-N-acetylmuramoyl-L-alanyl-D-glutamyl-meso-2,6-diaminopimeloyl-D-alanyl-D-alanine (R05630, EC 2.7.8.13). Catalysed by phospho-N-acetylmuramoyl-pentapeptide-transferase: mraY (KDC96_08845).
* Undecaprenyl-diphospho-N-acetylmuramoyl-L-alanyl-D-glutamyl-meso-2,6-diaminopimeloyl-D-alanyl-D-alanine <=> Undecaprenyl-diphospho-N-acetylmuramoyl-(N-acetylglucosamine)-L-alanyl-D-glutamyl-meso-2,6-diaminopimeloyl-D-alanyl-D-alanine. Undecaprenyl-diphospho-N-acetylmuramoyl-L-alanyl-D-glutamyl-meso-2,6-diaminopimeloyl-D-alanyl-D-alanine + UDP-N-acetyl-alpha-D-glucosamine <=> Undecaprenyl-diphospho-N-acetylmuramoyl-(N-acetylglucosamine)-L-alanyl-D-glutamyl-meso-2,6-diaminopimeloyl-D-alanyl-D-alanine + UDP (R05032, EC 2.4.1.227). Catalysed by UDP-N-acetylglucosamine--N-acetylmuramyl-(pentapeptide) pyrophosphoryl-undecaprenol N-acetylglucosamine transferase: murG (KDC96_08830).
* UDP-glucose <=> D-Glucose 1-phosphate. UDP-glucose + H2O <=> UMP + D-Glucose 1-phosphate (R00287, EC 3.6.1.9). Catalysed by nucleoside triphosphate diphosphatase: mazG.
* Sucrose <=> D-Glucose + D-Fructose. Sucrose + H2O <=> D-Fructose + D-Glucose (R00801, EC 3.2.1.20). Catalysed by alpha-glucosidase: KDC96_01750, KDC96_01775.
* UDP-glucose <=> alpha,alpha'-Trehalose 6-phosphate. UDP-glucose + alpha-D-Glucose 6-phosphate <=> UDP + alpha,alpha'-Trehalose 6-phosphate (R02737, EC 2.4.1.15). Catalysed by trehalose 6-phosphate synthase: KDC96_06355.
* alpha,alpha'-Trehalose 6-phosphate <=> alpha,alpha-Trehalose. alpha,alpha'-Trehalose 6-phosphate + H2O <=> alpha,alpha-Trehalose + Orthophosphate (R02778, EC 3.1.3.12). Catalysed by trehalose 6-phosphate phosphatase: otsB (KDC96_06365).
* Cellobiose <=> D-Glucose. Cellobiose + H2O <=> 2 D-Glucose (R00306, EC 3.2.1.21). Catalysed by beta-glucosidase: KDC96_00645, KDC96_00685, KDC96_16120.
* Cellodextrin <=> Cellobiose. Cellodextrin + (n-2) H2O <=> (n-2) D-Glucose + Cellobiose (R02887, EC 3.2.1.21). Catalysed by beta-glucosidase: KDC96_00645, KDC96_00685, KDC96_16120.
* beta-D-Glucoside <=> D-Glucose. beta-D-Glucoside + H2O <=> D-Glucose + ROH (R03527, EC 3.2.1.21). Catalysed by beta-glucosidase: KDC96_00645, KDC96_00685, KDC96_16120.
* O-Succinyl-L-homoserine <=> L-Homocysteine. O-Succinyl-L-homoserine + Hydrogen sulfide <=> L-Homocysteine + Succinate (R01288, EC 2.5.1.-). Catalysed by O-succinylhomoserine sulfhydrylase: KDC96_02760.
* Indolepyruvate <=> Indole-3-acetaldehyde. Indolepyruvate <=> Indole-3-acetaldehyde + CO2 (R01974, EC 4.1.1.74). Catalysed by indolepyruvate decarboxylase: ipdC (KDC96_06945).
* (Indol-3-yl)acetamide <=> Indole-3-acetate. (Indol-3-yl)acetamide + H2O <=> Indole-3-acetate + Ammonia (R03096, EC 3.5.1.4). Catalysed by amidase: KDC96_03075, KDC96_09480.
* L-Formylkynurenine <=> Formylanthranilate. L-Formylkynurenine + H2O <=> Formylanthranilate + L-Alanine (R03936, EC 3.7.1.3). Catalysed by kynureninase: kynU.
* Formylanthranilate <=> Anthranilate. Formylanthranilate + H2O <=> Formate + Anthranilate (R00988, EC 3.5.1.9). Catalysed by arylformamidase: kynB.
* Anthranilate <=> L-Kynurenine. L-Kynurenine + H2O <=> Anthranilate + L-Alanine (R00987, EC 3.7.1.3). Catalysed by kynureninase: kynU.
* 3-Hydroxyanthranilate <=> Cinnavalininate. 2 3-Hydroxyanthranilate + 4 Oxygen <=> Cinnavalininate + 2 Superoxide + 2 Hydrogen peroxide + 2 H+ (R02670, EC 1.11.1.21). Catalysed by catalase-peroxidase: katG.
* Nicotinate D-ribonucleotide <=> Deamino-NAD+. Deamino-NAD+ + H2O <=> AMP + Nicotinate D-ribonucleotide (R03004, EC 3.6.1.22, 3.6.1.9). Catalysed by NAD+ diphosphatase: nudC (KDC96_02480); nucleoside triphosphate diphosphatase: mazG.
* Nicotinate D-ribonucleotide <=> Nicotinate D-ribonucleoside. Nicotinate D-ribonucleotide + H2O <=> Nicotinate D-ribonucleoside + Orthophosphate (R03346, EC 3.1.3.5). Catalysed by 5'/3'-nucleotidase: surE.
* NAD+ <=> NADP+. ATP + NAD+ <=> ADP + NADP+ (R00104, EC 2.7.1.23). Catalysed by NAD+ kinase: KDC96_05945.
* NAD+ <=> Nicotinamide. NAD+ + Histone N6-acetyl-L-lysine + H2O <=> Nicotinamide + Histone-L-lysine + O-Acetyl-ADP-ribose + H+ (R10633, EC 2.3.1.286). Catalysed by NAD-dependent protein deacetylase/lipoamidase: KDC96_15485.
* NAD+ <=> Nicotinamide. NAD+ + Protein N6-acetyl-L-lysine + H2O <=> Nicotinamide + Protein lysine + O-Acetyl-ADP-ribose + H+ (R10634, EC 2.3.1.286). Catalysed by NAD-dependent protein deacetylase/lipoamidase: KDC96_15485.
* NAD+ <=> NADP+. NADPH + NAD+ + H+ <=> NADP+ + NADH + H+ (R13176, EC 7.1.1.1). Catalysed by proton-translocating NAD(P)+ transhydrogenase subunit alpha: KDC96_08290, KDC96_08295.
* dGDP <=> dGTP. dGTP + Pyruvate <=> dGDP + Phosphoenolpyruvate (R01858, EC 2.7.1.40). Catalysed by pyruvate kinase: pyk.
* dGDP <=> dGMP. ATP + dGMP <=> ADP + dGDP (R02090, EC 2.7.4.8). Catalysed by guanylate kinase: gmk.
* dCDP <=> dCMP. ATP + dCMP <=> ADP + dCDP (R01665, EC 2.7.4.25). Catalysed by CMP/dCMP kinase: KDC96_03540.
* 4-Methyl-2-oxopentanoate <=> L-Leucine. L-Leucine + H2O + NAD+ <=> 4-Methyl-2-oxopentanoate + Ammonia + NADH + H+ (R01088, EC 1.4.1.9). Catalysed by leucine dehydrogenase: KDC96_07220.
* Links Enzyme N6-(lipoyl)lysine + 4-Methyl-2-oxopentanoate and [Dihydrolipoyllysine-residue (2-methylpropanoyl)transferase] S-(3-methylbutanoyl)dihydrolipoyllysine. 4-Methyl-2-oxopentanoate + Enzyme N6-(lipoyl)lysine <=> [Dihydrolipoyllysine-residue (2-methylpropanoyl)transferase] S-(3-methylbutanoyl)dihydrolipoyllysine + CO2 (R01702, EC 1.2.4.4). Catalysed by 2-oxoisovalerate dehydrogenase E1 component subunit alpha: KDC96_05870; 2-oxoisovalerate dehydrogenase E1 component subunit beta: KDC96_05865.
* GDP-mannose <=> GDP-D-mannuronate. GDP-mannose + H2O + 2 NAD+ <=> GDP-D-mannuronate + 2 NADH + 2 H+ (R00880, EC 1.1.1.132). Catalysed by GDP-mannose 6-dehydrogenase: KDC96_15245.
* L-Alanine <=> Pyruvate. L-Alanine + NAD+ + H2O <=> Pyruvate + Ammonia + NADH + H+ (R00396, EC 1.4.1.1). Catalysed by alanine dehydrogenase: ald (KDC96_01805).
* L-Alanine <=> D-Alanine (R00401, EC 5.1.1.1). Catalysed by alanine racemase: alr (KDC96_04835).
* 4-Guanidinobutanamide <=> 4-Guanidinobutanoate. 4-Guanidinobutanamide + H2O <=> 4-Guanidinobutanoate + Ammonia (R03180, EC 3.5.1.4). Catalysed by amidase: KDC96_03075, KDC96_09480.
* L-Arginine <=> D-Arginine (R00567, EC 5.1.1.10). Catalysed by amino-acid racemase: KDC96_09465.
* Indole <=> L-Tryptophan. L-Serine + Indole <=> L-Tryptophan + H2O (R00674, EC 4.2.1.20). Catalysed by tryptophan synthase alpha chain: trpA; tryptophan synthase beta chain: trpB.
* Pyridoxal phosphate <=> Pyridoxamine phosphate. Pyridoxamine phosphate + H2O + Oxygen <=> Pyridoxal phosphate + Ammonia + Hydrogen peroxide (R00277, EC 1.4.3.5). Catalysed by pyridoxamine 5'-phosphate oxidase: pdxH, KDC96_07615.
* O-Phospho-L-serine <=> L-Cysteine. O-Phospho-L-serine + Hydrogen sulfide <=> L-Cysteine + Orthophosphate (R07274, EC 2.5.1.47). Catalysed by cysteine synthase: cysK.
* Tryptamine <=> Indole-3-acetaldehyde. Tryptamine + H2O + Oxygen <=> Indole-3-acetaldehyde + Ammonia + Hydrogen peroxide (R02173, EC 1.4.3.4). Catalysed by monoamine oxidase: KDC96_11250.
* Thymidine <=> dTMP. ATP + Thymidine <=> ADP + dTMP (R01567, EC 2.7.1.21). Catalysed by thymidine kinase: KDC96_01385.

This pathway is Metabolic pathways - Erythrobacter sp. JK5.
KEGG pathway eryt01100
